2014_05_22_model (marichards/methanococcus): Nitrogen metabolism
Organism: an organism or community that the file does not name
3 reactions and 4 genes.
The model file names no subsystems; reactions are grouped by the subsystem or pathway that their identifiers have in BiGG, VMH, KEGG or MetaCyc, so a group may be only a fragment of its pathway.

1. reduced ferredoxin:dinitrogen oxidoreductase (ATP-hydrolysing), EC 1.18.6.1
   2 H + 16 H2O + 16 ATP + 8 Reducedferredoxin + N2 ⇌ 16 Phosphate + 16 ADP + 2 NH3 + 8 Oxidizedferredoxin + H2  (cytosol)
   Genes: mmp0853 or mmp0856 or mmp0857

2. carbamate hydro-lyase, EC 3.5.1.110, 4.2.1.104
   2 H + Carbamate ⇌ CO2 + NH3  (cytosol)

3. Carbonic acid hydro-lyase, EC 4.2.1.1
   CO2 + H2O → H + H2CO3  (cytosol)
   Genes: mmp1299

Genes: mmp0853, mmp0856, mmp0857, mmp1299